Model Exported from COBRA Toolbox (hongzhonglu/yeast_GEM_multi_omics_analysis): Thiamine metabolism
Organism: Saccharomyces cerevisiae S288C
13 reactions and 9 genes.

reaction | equation | compartment | EC | gene rule | PMID
thiamin diphosphatase | 2 H2O + TDP => H+ + 2 phosphate + thiamine | cytoplasm | - | PHO3 [YBR092C] | -
thiamin phosphatase | H2O + TMP => phosphate + thiamine | cytoplasm | - | PHO3 [YBR092C] | -
4-amino-5-hydroxymethyl-2-methylpyrimidine synthetase | 5'-phosphoribosyl-5-aminoimidazole => 4-amino-5-hydroxymethyl-2-methylpyrimidine + glycolaldehyde + H+ + phosphate | cytoplasm | - | THI5 [YFL058W] | -
hydroxymethylpyrimidine kinase (ATP) | 4-amino-5-hydroxymethyl-2-methylpyrimidine + ATP => 4-amino-2-methyl-5-phosphomethylpyrimidine + ADP + H+ | cytoplasm | - | THI20 [YOL055C] or THI21 [YPL258C] or THI22 [YPR121W] | -
phosphomethylpyrimidine kinase | 4-amino-2-methyl-5-phosphomethylpyrimidine + ATP => 4-amino-2-methyl-5-diphosphomethylpyrimidine + ADP | cytoplasm | - | THI20 [YOL055C] or THI21 [YPL258C] or THI22 [YPR121W] | -
thiamine-phosphate diphosphorylase | 4-amino-2-methyl-5-diphosphomethylpyrimidine + 4-methyl-5-(2-phosphonooxyethyl)thiazole + H+ => diphosphate + TMP | cytoplasm | - | THI6 [YPL214C] | -
thiamine-phosphate kinase | ATP + TMP => ADP + TDP | cytoplasm | - | - | -
thiaminase | H2O + thiamine => 4-amino-5-hydroxymethyl-2-methylpyrimidine + 5-(2-hydroxyethyl)-4-methylthiazole + H+ | cytoplasm | - | - | -
thiazole phosphate synthesis (ribose 5-phosphate) | H+ + L-cysteine + L-glycine + O-acetyl-L-homoserine + ribose-5-phosphate => 4-methyl-5-(2-phosphonooxyethyl)thiazole + acetate + ammonium + CO2 + gamma-aminobutyrate + 3 H2O + pyruvate | cytoplasm | - | - | -
thiazole phosphate synthesis (xylulose 5-phosphate) | D-xylulose 5-phosphate + H+ + L-cysteine + L-glycine + O-acetyl-L-homoserine => 4-methyl-5-(2-phosphonooxyethyl)thiazole + acetate + ammonium + CO2 + gamma-aminobutyrate + 3 H2O + pyruvate | cytoplasm | - | - | -
L-cysteine:sulfur-acceptor sulfurtransferase | (sulfur carrier)-H + L-cysteine <=> L-alanine + (sulfur carrier)-SH | cytoplasm | - | NFS1 [YCL017C] | -
Thiamine thiazole synthase (Thiazole biosynthetic enzyme) | L-glycine + NAD + Sulfur donor <=> 3 H2O + nicotinamide + ADP-5-ethyl-4-methylthiazole-2-carboxylate | cytoplasm | - | THI4 [YGR144W] | -
farnesyl diphosphatase | farnesyl diphosphate + H2O => diphosphate + farnesol | cytoplasm | - | PHO8 [YDR481C] | -

Genes: THI20, THI21, THI22, PHO3, THI6, THI5, NFS1, THI4, PHO8